Aminoacyl-tRNA biosynthesis in Candidatus Arthromitus sp. SFB-rat-Yit
Subsystem of Path2Models BMID000000140526, a genome-scale metabolic model of Candidatus Arthromitus sp. SFB-rat-Yit. It holds 23 reactions and 45 genes.
The model assigns no subsystems; reactions are grouped by the KEGG pathway of their KEGG reaction, so a group may be only a fragment of its pathway. Arrows are two-way because the pipeline did not curate directions.

1. selenophosphate:L-seryl-tRNASec selenium transferase, EC 2.9.1.1
   H(+) + phosphate + L-selenocysteinyl-tRNA(Sec) <-> selenophosphate + L-seryl-tRNA(Sec)  (intracellular)
   Genes: RATSFB_0346 or MetaCyc_GJV4_383_MONOMER

2. L-serine:tRNASec ligase (AMP-forming), EC 6.1.1.11
   H(+) + ATP + L-serine + tRNA(Sec) <-> diphosphate(3-) + AMP + L-seryl-tRNA(Sec)  (intracellular)
   Genes: RATSFB_0008 or MetaCyc_GJV4_10_MONOMER

3. L-glutamate:tRNA(Glu) ligase (AMP-forming), EC 6.1.1.17, 6.1.1.24
   ATP + L-glutamate + tRNA(Glu) <-> diphosphate(3-) + AMP + L-glutamyl-tRNA(Glu)  (intracellular)
   Genes: RATSFB_1043 or MetaCyc_GJV4_1085_MONOMER

4. L-Isoleucine:tRNA(Ile) ligase (AMP-forming), EC 6.1.1.5
   H(+) + diphosphate(3-) + AMP + L-isoleucyl-tRNA(Ile) <-> L-isoleucine zwitterion + ATP + tRNA(Ile)  (intracellular)
   Genes: RATSFB_0184 or MetaCyc_GJV4_201_MONOMER

5. L-Asparagine:tRNA(Asn) ligase (AMP-forming), EC 6.1.1.22
   H(+) + diphosphate(3-) + AMP + Asn-tRNA(Asn) <-> L-asparagine zwitterion + ATP + tRNA(Asn)  (intracellular)
   Genes: RATSFB_1289 or MetaCyc_GJV4_1337_MONOMER

6. L-Histidine:tRNA(His) ligase (AMP-forming), EC 6.1.1.21
   H(+) + diphosphate(3-) + AMP + L-histidyl-tRNA(His) <-> L-histidine zwitterion + ATP + tRNA(His)  (intracellular)
   Genes: RATSFB_0715 or MetaCyc_GJV4_752_MONOMER

7. L-Phenylalanine:tRNA(Ala) ligase (AMP-forming), EC 6.1.1.20
   H(+) + diphosphate(3-) + AMP + L-phenylalanyl-tRNA(Phe) <-> ATP + tRNA(Phe) + L-phenylalanine  (intracellular)
   Genes: RATSFB_0388 or RATSFB_0389 or MetaCyc_GJV4_425_MONOMER or MetaCyc_GJV4_426_MONOMER

8. L-Arginine:tRNA(Arg) ligase (AMP-forming), EC 6.1.1.19
   2 H(+) + diphosphate(3-) + AMP + Arg-tRNA(Arg) <-> ATP + L-argininium(1+) + tRNA(Arg)  (intracellular)
   Genes: RATSFB_1052 or MetaCyc_GJV4_1094_MONOMER

9. L-Glutamine:tRNA(Gln) ligase (AMP-forming), EC 6.1.1.18
   H(+) + diphosphate(3-) + AMP + Gln-tRNA(Gln) <-> ATP + L-glutamine zwitterion + tRNA(Gln)  (intracellular)
   Genes: RATSFB_0176 or MetaCyc_GJV4_193_MONOMER

10. L-Cysteine:tRNA(Cys) ligase (AMP-forming), EC 6.1.1.16
   H(+) + ATP + L-cysteine zwitterion + tRNA(Cys) <-> diphosphate(3-) + AMP + L-cysteinyl-tRNA(Cys)  (intracellular)
   Genes: RATSFB_1244 or MetaCyc_GJV4_1290_MONOMER

11. glycine:tRNA(Gly) ligase (AMP-forming), EC 6.1.1.14
   H(+) + diphosphate(3-) + AMP + glycyl-tRNA(Gly) <-> glycine + ATP + tRNA(Gly)  (intracellular)
   Genes: RATSFB_1257 or MetaCyc_GJV4_1303_MONOMER

12. L-Aspartate:tRNA(Asp) ligase (AMP-forming), EC 6.1.1.12, 6.1.1.23
   ATP + L-aspartate(1-) + tRNA(Asp) <-> diphosphate(3-) + AMP + L-aspartyl-tRNA(Asn)  (intracellular)
   Genes: RATSFB_0714 or MetaCyc_GJV4_751_MONOMER

13. L-Serine:tRNA(Ser) ligase (AMP-forming), EC 6.1.1.11
   H(+) + diphosphate(3-) + AMP + L-seryl-tRNA(Ser) <-> ATP + L-serine + tRNA(Ser)  (intracellular)
   Genes: RATSFB_0008 or MetaCyc_GJV4_10_MONOMER

14. L-Methionine:tRNAMet ligase (AMP-forming), EC 6.1.1.10
   H(+) + diphosphate(3-) + AMP + Met-tRNA(Met) <-> ATP + L-methionine zwitterion + tRNA(Met)  (intracellular)
   Genes: RATSFB_1315 or MetaCyc_GJV4_1367_MONOMER

15. L-Valine:tRNAVal ligase (AMP-forming), EC 6.1.1.9
   H(+) + diphosphate(3-) + AMP + L-valyl-tRNA(Val) <-> L-valine zwitterion + ATP + tRNA(Val)  (intracellular)
   Genes: RATSFB_0906 or MetaCyc_GJV4_947_MONOMER

16. L-Alanine:tRNA(Ala) ligase (AMP-forming), EC 6.1.1.7
   H(+) + diphosphate(3-) + AMP + Ala-tRNA(Ala) <-> ATP + L-alanine zwitterion + tRNA(Ala)  (intracellular)
   Genes: RATSFB_0700 or MetaCyc_GJV4_737_MONOMER

17. L-Lysine:tRNALys ligase (AMP-forming), EC 6.1.1.6
   H(+) + ATP + L-lysinium(1+) + MNXM95609 <-> diphosphate(3-) + AMP + L-lysyl-tRNA(Lys)  (intracellular)
   Genes: RATSFB_1266 or MetaCyc_GJV4_1311_MONOMER

18. L-Leucine:tRNA(Leu) ligase (AMP-forming), EC 6.1.1.4
   H(+) + diphosphate(3-) + AMP + Leu-tRNA(Leu) <-> L-leucine zwitterion + ATP + tRNA(Leu)  (intracellular)
   Genes: RATSFB_1159 or MetaCyc_GJV4_1205_MONOMER

19. L-Threonine:tRNA(Thr) ligase (AMP-forming), EC 6.1.1.3
   H(+) + diphosphate(3-) + AMP + L-threonyl-tRNA(Thr) <-> L-threonine zwitterion + ATP + tRNA(Thr)  (intracellular)
   Genes: RATSFB_0352 or MetaCyc_GJV4_389_MONOMER

20. L-Tryptophan -tRNA(Trp) ligase (AMP-forming), EC 6.1.1.2
   H(+) + diphosphate(3-) + AMP + L-tryptophyl-tRNA(Trp) <-> ATP + tRNA(Trp) + L-tryptophan zwitterion  (intracellular)
   Genes: RATSFB_1162 or MetaCyc_GJV4_1208_MONOMER

21. L-Tyrosine:tRNA(Tyr) ligase (AMP-forming), EC 6.1.1.1
   H(+) + diphosphate(3-) + AMP + L-tyrosyl-tRNA(Tyr) <-> ATP + L-tyrosine zwitterion + tRNA(Tyr)  (intracellular)
   Genes: RATSFB_1170 or MetaCyc_GJV4_1216_MONOMER

22. L-proline:tRNA(Pro) ligase (AMP-forming), EC 6.1.1.15
   H(+) + diphosphate(3-) + AMP + L-prolyl-tRNA(Pro) <-> L-proline + ATP + tRNA(Pro)  (intracellular)
   Genes: RATSFB_0029 or MetaCyc_GJV4_34_MONOMER

23. 10-Formyltetrahydrofolate:L-methionyl-tRNA N-formyltransferase, EC 2.1.2.9
   (6S)-5,6,7,8-tetrahydrofolate + N-formylmethionyl-tRNA(fMet) <-> 10-formyltetrahydrofolate(2-) + Met-tRNA(Met)  (intracellular)
   Genes: RATSFB_0498